Purine catabolism in Helicobacter pylori 83
Subsystem of AGORA2 Helicobacter pylori 83, a genome-scale metabolic model of Helicobacter pylori 83, version 2.01. It holds 10 reactions and 13 genes.
Reactions are grouped by the subsystem they have in other AGORA2 strains.

reaction | equation | compartment | EC | gene rule | PMID
5HISAH: 5-Hydroxyisourate amidohydrolase | 5-Hydroxyisourate + H2O ⇌ 5-Hydroxy-2-oxo-4-ureido-2,5-dihydro-1H-imidazole-5-carboxylate + H+ | cytoplasm | - | WP_000924831.1 or HMPREF0462_RS01570 or HMPREF0462_RS04025 or WP_000406775.1 | -
PNSDOPRT: Purine nucleoside:orthophosphate ribosyltransferase | Nebularine + phosphate ⇌ Purine + alpha-D-Ribose 1-phosphate | cytoplasm | - | WP_000187753.1 or WP_000725405.1 or WP_000923024.1 | -
PUNP3: Purine-Nucleoside Phosphorylase (Guanosine) | Guanosine + phosphate ⇌ Guanine + alpha-D-Ribose 1-phosphate | cytoplasm | 2.4.2.1, 2.4.2.15 | HMPREF0462_RS05800 or WP_000187753.1 or WP_000725405.1 or WP_000923024.1 or WP_000404028.1 | -
PUNP4: Purine-Nucleoside Phosphorylase (Deoxyguanosine) | Deoxyguanosine + phosphate ⇌ 2-Deoxy-D-ribose 1-phosphate + Guanine | cytoplasm | 2.4.2.1, 2.4.2.4 | HMPREF0462_RS05800 or WP_000725405.1 or WP_000923024.1 or WP_000187753.1 | -
PUNP2: Purine-Nucleoside Phosphorylase (Deoxyadenosine) | 2-deoxyadenosine + phosphate ⇌ 2-Deoxy-D-ribose 1-phosphate + Adenine | cytoplasm | 2.4.2.1 | HMPREF0462_RS05800 or WP_000187753.1 or WP_000725405.1 or WP_000923024.1 | -
PUNP6: Purine-Nucleoside Phosphorylase (Deoxyinosine) | Deoxyinosine + phosphate ⇌ 2-Deoxy-D-ribose 1-phosphate + Hypoxanthine | cytoplasm | 2.4.2.1, 2.4.2.4 | HMPREF0462_RS05800 or WP_000187753.1 or WP_000725405.1 or WP_000923024.1 | -
PUNP5: Purine-Nucleoside Phosphorylase (Inosine) | Inosine + phosphate ⇌ Hypoxanthine + alpha-D-Ribose 1-phosphate | cytoplasm | 2.4.2.1, 2.4.2.15 | HMPREF0462_RS05800 or WP_000725405.1 or WP_000923024.1 or WP_000187753.1 or WP_000404028.1 | -
UICH: 5-Ureido-4-imidazole carboxylate hydrolase | 5-Ureido-4-imidazole carboxylate + H2O + 2 H+ ⇌ 4-Amino-5-imidazolecarboxylic acid + CO2 + Ammonium | cytoplasm | - | WP_000827211.1 or HMPREF0462_RS00325 or HMPREF0462_RS06645 | -
URDGLYAH: Ureidoglycine aminohydrolase | H2O + Ureidoglycine ⇌ Ammonium + (-)-Ureidoglycolate | cytoplasm | 3.5.3.26 | HMPREF0462_RS06645 or HMPREF0462_RS00325 or WP_000827211.1 | -
XPPTr: Xanthine phosphoribosyltransferase, reversible | Diphosphate + Xanthosine 5-phosphate ⇌ 5-Phospho-alpha-D-ribose 1-diphosphate + Xanthine | cytoplasm | 2.4.2.22, 2.4.2.8 | HMPREF0462_RS03275 | -

Genes: WP_000924831.1, HMPREF0462_RS01570, HMPREF0462_RS04025, WP_000406775.1, WP_000187753.1, WP_000725405.1, WP_000923024.1, HMPREF0462_RS05800, WP_000404028.1, WP_000827211.1, HMPREF0462_RS00325, HMPREF0462_RS06645, HMPREF0462_RS03275